One subsystem of MegaModel for ASV00196;seqs=148906;samples=129 from 1 members (ModelSEED/MicrobiomeNotebooks), a genome-scale metabolic model of Holdemanella biformis DSM 3989: 19 reactions and 25 genes.
The model file names no subsystems; reactions are grouped by the subsystem or pathway that their identifiers have in BiGG, VMH, KEGG or MetaCyc, so a group may be only a fragment of its pathway.

1. Adenylosuccinate Synthase, EC 6.3.4.4
   L-aspartate + IMP + GTP → N6-(1,2-Dicarboxyethyl)-AMP + GDP + 2 H+ + phosphate  (cytosol)
   Genes: 518637.5.463.peg

2. adenylsuccinate lyase, EC 4.3.2.2
   N6-(1,2-Dicarboxyethyl)-AMP ⇌ Fumarate + AMP  (cytosol)
   Genes: 518637.5.peg.1282

3. adenylosuccinate lyase, EC 4.3.2.2
   (S)-2-[5-Amino-1-(5-phospho-D-ribosyl)imidazole-4-carboxamido]succinate ⇌ 5-Amino-1-(5-Phospho-D-ribosyl)imidazole-4-carboxamide + Fumarate  (cytosol)
   Genes: 518637.5.peg.1282

4. Phosphoribosylaminoimidazolecarboxamide Formyltransferase, EC 2.1.2.3
   10-Formyltetrahydrofolate + 5-Amino-1-(5-Phospho-D-ribosyl)imidazole-4-carboxamide ⇌ 5-Formamido-1-(5-phospho-D-ribosyl)imidazole-4-carboxamide + 5,6,7,8-Tetrahydrofolate  (cytosol)
   Genes: 518637.5.1659_12.peg

5. IMP Cyclohydrolase, EC 2.1.2.3, 3.5.4.10
   H2O + IMP ⇌ 5-Formamido-1-(5-phospho-D-ribosyl)imidazole-4-carboxamide  (cytosol)
   Genes: 518637.5.1659_12.peg

6. Fumarate dependent DHORD, EC 1.3.98.1
   (S)-dihydroorotate + Fumarate → Orotate + Succinate  (cytosol)
   Genes: 518637.5.2183_9.peg or 518637.5.2184_8.peg

7. aspartate carbamoyltransferase, EC 2.1.3.2
   Carbamoyl phosphate + L-aspartate → N-Carbamoyl-L-aspartate + H+ + phosphate  (cytosol)
   Genes: 518637.5.2188_5.peg

8. Dihydroorotase, EC 3.5.2.3
   (S)-dihydroorotate + H2O ⇌ N-Carbamoyl-L-aspartate + H+  (cytosol)
   Genes: 518637.5.2187_6.peg

9. CTP Synthase (Glutamine), EC 6.3.4.2
   ATP + L-glutamine + H2O + UTP → ADP + CTP + L-glutamate + 2 H+ + phosphate  (cytosol)
   Genes: 518637.5.1011_19.peg

10. (S)-Dihydroorotateoxygen oxidoreductase, EC 1.3.3.1
   (S)-dihydroorotate + O2 → Hydrogen peroxide + Orotate  (cytosol)
   Genes: 518637.5.peg.2183 and 518637.5.peg.2184

11. Glutamine Phosphoribosyldiphosphate Amidotransferase, EC 2.4.2.14
   L-glutamine + H2O + 5-Phospho-alpha-D-ribose 1-diphosphate → 5-Phospho-beta-D-ribosylamine + L-glutamate + Diphosphate  (cytosol)
   Genes: 518637.5.1662.peg or 518637.5.1974.peg

12. IMP Dehydrogenase, EC 1.1.1.205
   H2O + IMP + NAD+ → H+ + NADH + Xanthosine 5-phosphate  (cytosol)
   Genes: 518637.5.1362_19.peg

13. GMP Synthase, EC 6.3.5.2
   Xanthosine 5-phosphate + ATP + L-glutamine + H2O → AMP + L-glutamate + GMP + 2 H+ + Diphosphate  (cytosol)
   Genes: 518637.5.168_17.peg

14. guanylate kinase (GMPdATP), EC 2.7.4.8
   dATP + GMP ⇌ dADP + GDP  (cytosol)
   Genes: 518637.5.peg.1229

15. Orotidine-5-Phosphate Decarboxylase, EC 4.1.1.23
   Orotidine 5-phosphate + H+ → CO2 + UMP  (cytosol)
   Genes: 518637.5.2182_14.peg

16. phosphoribosylaminoimidazolesuccinocarboxamide synthase, EC 6.3.2.6
   5-amino-1-(5-phospho-D-ribosyl)imidazole-4-carboxylate + L-aspartate + ATP → (S)-2-[5-Amino-1-(5-phospho-D-ribosyl)imidazole-4-carboxamido]succinate + ADP + H+ + phosphate  (cytosol)
   Genes: 518637.5.1685_10.peg

17. Phosphoribosylformylglycinamidine Synthase, EC 6.3.5.3
   ATP + N2-Formyl-N1-(5-phospho-D-ribosyl)glycinamide + L-glutamine + H2O → ADP + 2-(Formamido)-N1-(5-phospho-D-ribosyl)acetamidine + L-glutamate + H+ + phosphate  (cytosol)
   Genes: 518637.5.1663_5_6.peg or 518637.5.1663_5_6.peg

18. phosphoribosylaminoimidazole synthase, EC 6.3.3.1
   2-(Formamido)-N1-(5-phospho-D-ribosyl)acetamidine + ATP → ADP + 5-amino-1-(5-phospho-D-ribosyl)imidazole + 2 H+ + phosphate  (cytosol)
   Genes: 518637.5.1661_8.peg

19. yUMP synthetase, EC 4.2.1.70
   alpha-D-Ribose 5-phosphate + uracil ⇌ Pseudouridine 5-phosphate + H2O  (cytosol)
   Genes: (518637.5.peg.1253 and 518637.5.peg.2027 and 518637.5.peg.234 and 518637.5.peg.908) or (518637.5.peg.1264 and 518637.5.peg.693)

Subsystem: Purine and Pyrimidine Biosynthesis